One subsystem of AGORA2 Escherichia coli H30, a genome-scale metabolic model of Escherichia coli H30, version 2.01: 24 reactions and 21 genes.

reaction | equation | compartment | EC | gene rule | PMID
S-Adenosyl-L-methionine:zymosterol C-methyltransferase | S-Adenosyl-L-methionine + zymosterol ⇌ S-Adenosyl-L-homocysteine + Fecosterol + H+ | cytosol | - | WP_000816232.1 or ECH30_RS0120920 | -
S-Adenosyl-L-methionine: Cycloartenol Methyltransferase | S-Adenosyl-L-methionine + Cycloartenol ⇌ 24-Methylenecycloartanol + S-Adenosyl-L-homocysteine + H+ | cytosol | - | WP_000816232.1 or ECH30_RS0120920 | -
S-Adenosyl-L-methionine:cytochrome-c-L-lysine N6-methyltransferase | Protein N6,N6-dimethyl-L-lysine + S-Adenosyl-L-methionine ⇌ Protein N6,N6,N6-trimethyl-L-lysine + S-Adenosyl-L-homocysteine | cytosol | - | ECH30_RS0123895 | -
S-Adenosyl-L-methionine:calmodulin-L-lysine N6-methyltransferase | S-Adenosyl-L-methionine + Calmodulin L-lysine ⇌ S-Adenosyl-L-homocysteine + Calmodulin N6-methyl-L-lysine + H+ | cytosol | - | ECH30_RS0123895 | -
S-adenosyl-L-methionine:16-methoxy-2,3-dihydro-3-hydroxytabersonine N-methyltransferase | 16-Methoxy-2,3-dihydro-3-hydroxytabersonine + S-Adenosyl-L-methionine ⇌ S-Adenosyl-L-homocysteine + Deacetoxyvindoline + H+ | cytosol | - | ECH30_RS0111655 or WP_000805473.1 | -
S-Adenosyl-L-methionine:5,7,4-trihydroxyflavone 4-O-methyltransferase | S-Adenosyl-L-methionine + Apigenin ⇌ Acacetin + S-Adenosyl-L-homocysteine + H+ | cytosol | - | WP_000098902.1 or ECH30_RS0101890 | -
hydroxycinnamoyl-CoA:anthocyanidin 3,5-diglucoside 5-O-glucoside-6-O-hydroxycinnamoyltransferase | Caffeoyl-CoA + Pelargonidin 3,5-di-beta-D-glucoside ⇌ CoA + H+ + Pelargonidin 3-glucoside 5-caffeoylglucoside | cytosol | - | ECH30_RS0115820 | -
hydroxycinnamoyl-CoA:anthocyanidin 3,5-diglucoside 5-O-glucoside-6-O-hydroxycinnamoyltransferase | Caffeoyl-CoA + Delphinidin 3,5-diglucoside ⇌ CoA + Delphinidin 3-glucoside 5-caffoyl-glucoside + H+ | cytosol | - | ECH30_RS0115820 | -
hydroxycinnamoyl-CoA:anthocyanidin 3,5-diglucoside 5-O-glucoside-6-O-hydroxycinnamoyltransferase | 4-coumaroyl-CoA(4-) + Pelargonidin 3,5-di-beta-D-glucoside ⇌ Pelargonidin 3-O-beta-D-glucoside 5-O-(6-coumaroyl-beta-D-glucoside) + CoA | cytosol | - | ECH30_RS0115820 | -
hydroxycinnamoyl-CoA:anthocyanidin 3,5-diglucoside 5-O-glucoside-6-O-hydroxycinnamoyltransferase | 4-coumaroyl-CoA(4-) + Delphinidin 3,5-diglucoside ⇌ Delphinidin 3-O-beta-D-glucoside 5-O-(6-coumaroyl-beta-D-glucoside) + CoA | cytosol | - | ECH30_RS0115820 | -
hydroxycinnamoyl-CoA:anthocyanidin 3,5-diglucoside 5-O-glucoside-6-O-hydroxycinnamoyltransferase | Caffeoyl-CoA + Cyanin ⇌ Cyanidin 3-glucoside 5-caffeoylglucoside + CoA + H+ | cytosol | - | ECH30_RS0115820 | -
hydroxycinnamoyl-CoA:anthocyanidin 3,5-diglucoside 5-O-glucoside-6-O-hydroxycinnamoyltransferase | 4-coumaroyl-CoA(4-) + Cyanin ⇌ Cyanidin 3-O-beta-D-glucoside 5-O-(6-coumaroyl-beta-D-glucoside) + CoA | cytosol | - | ECH30_RS0115820 | -
Kievitone-hydrate hydro-lyase | Kievitone hydrate ⇌ H2O + Kievitone | cytosol | - | ECH30_RS0127245 | -
4-Methylumbelliferyl-acetate acylhydrolase | 4-Methylumbelliferyl acetate + H2O ⇌ Acetate + H+ + Hymecromone | cytosol | - | ECH30_RS0109685 or WP_000801803.1 | -
Malonyl-CoA:anthranilate N-malonyltransferase | anthranilate + Malonyl-CoA ⇌ CoA + N-Malonylanthranilate | cytosol | - | WP_001186649.1 or ECH30_RS0111500 | -
(R)-mandelate:NAD+ 2-oxidoreductase | NAD+ + (R)-Mandelate ⇌ Benzoylformate + H+ + NADH | cytosol | - | WP_000799956.1 or ECH30_RS0117940 | -
Orsellinate carboxy-lyase | H+ + Orsellinate ⇌ CO2 + Orcinol | cytosol | - | WP_000863205.1 | -
quercetin:oxygen 2,3-oxidoreductase (decyclizing) | O2 + Quercetin ⇌ 2-Protocatechoylphloroglucinolcarboxylate + carbon monoxide | cytosol | - | WP_000639806.1 | -
(R)-(+)-Citronellal:NAD+ Oxidoreductase | H2O + NAD+ + (R)-(+)-Citronellal ⇌ Citronellate + 2 H+ + NADH | cytosol | - | WP_000799956.1 or ECH30_RS0117940 | -
(S)-(-)-Citronellal:NAD+ Oxidoreductase | H2O + NAD+ + (S)-3,7-Dimethyloct-6-enal ⇌ Citronellate + 2 H+ + NADH | cytosol | - | ECH30_RS0117940 or WP_000799956.1 | -
thiomorpholine-3-carboxylate:NADP+ 5,6-oxidoreductase | NADP+ + Thiomorpholine 3-carboxylate ⇌ 3,4-Dehydrothiomorpholine-3-carboxylate + H+ + NADPH | cytosol | - | WP_001028088.1 or ECH30_RS0107140 | -
thiomorpholine-3-carboxylate:NAD+ 5,6-oxidoreductase | NAD+ + Thiomorpholine 3-carboxylate ⇌ 3,4-Dehydrothiomorpholine-3-carboxylate + H+ + NADH | cytosol | - | WP_001028088.1 or ECH30_RS0107140 | -
violaxanthin-neoxanthin isomerase (epoxide-opening) | Violaxanthin ⇌ Neoxanthin | cytosol | - | ECH30_RS0112345 or ECH30_RS0108350 | -
violaxanthin-neoxanthin isomerase (epoxide-opening) | 9-cis-Neoxanthin ⇌ 9-cis-Violaxanthin | cytosol | - | ECH30_RS0112345 or ECH30_RS0108350 | -

Genes: WP_000816232.1, ECH30_RS0120920, ECH30_RS0123895, ECH30_RS0115820, ECH30_RS0127245, ECH30_RS0109685, WP_000801803.1, WP_001186649.1, ECH30_RS0111500, ECH30_RS0111655, WP_000805473.1, WP_000799956.1, ECH30_RS0117940, WP_000863205.1, WP_000639806.1, WP_000098902.1, ECH30_RS0101890, WP_001028088.1, ECH30_RS0107140, ECH30_RS0112345, ECH30_RS0108350

Subsystem: Flavonoid, isoflavonoid, and polyphenol metabolism